Path2Models BMID000000140307: Riboflavin metabolism
Organism: Streptococcus pneumoniae (strain ATCC BAA-255 / R6)
10 reactions and 10 genes.
The model assigns no subsystems; reactions are grouped by the KEGG pathway of their KEGG reaction, so a group may be only a fragment of its pathway. Arrows are two-way because the pipeline did not curate directions.

1. ATP:FMN adenylyltransferase (MNXR55426_i), EC 2.7.7.2
   H(+) + ATP + flavin mononucleotide <-> diphosphate(3-) + FAD  (intracellular)
   Genes: spr1017 or MetaCyc_GJC8_1029_MONOMER

2. GTP 7,8-8,9-dihydrolase (diphosphate-forming) (MNXR2835_i), EC 3.5.4.25
   3 H2O + GTP <-> 2 H(+) + diphosphate(3-) + formate + 2,5-diamino-4-hydroxy-6-(5-phosphonatoribosylamino)pyrimidine(3-)  (intracellular)
   Genes: spr0162 or MetaCyc_GJC8_169_MONOMER

3. 2,5-Diamino-6-hydroxy-4-(5-phosphoribosylamino)-pyrimidine 2-aminohydrolase (MNXR1583_i), EC 3.5.4.26
   H(+) + H2O + 2,5-diamino-4-hydroxy-6-(5-phosphonatoribosylamino)pyrimidine(3-) <-> NH4(+) + 5-amino-6-(5-phospho-D-ribosylamino)uracil  (intracellular)
   Genes: spr0164 or MetaCyc_GJC8_171_MONOMER

4. 5-amino-6-(5-phosphoribitylamino)uracil:NADP+ 1'-oxidoreductase (MNXR745_i), EC 1.1.1.193
   H(+) + 5-amino-6-(5-phospho-D-ribosylamino)uracil + NADPH <-> 5-amino-6-(5-phospho-D-ribitylamino)uracil + NADP(+)  (intracellular)
   Genes: spr0164 or MetaCyc_GJC8_171_MONOMER

5. R07280 (MNXR4352_i), EC 3.1.3.-
   5-amino-6-(D-ribitylamino)uracil + phosphate <-> 5-amino-6-(5-phospho-D-ribitylamino)uracil + H2O  (intracellular)

6. D-ribulose 5-phosphate formate-lyase (L-3,4-dihydroxybutan-2-one 4-phosphate-forming) (MNXR55201_i), EC 4.1.99.12
   H(+) + 1-deoxy-L-glycero-tetrulose 4-phosphate + formate <-> D-ribulose 5-phosphate(2-)  (intracellular)
   Genes: spr0162 or MetaCyc_GJC8_169_MONOMER

7. ATP:riboflavin 5'-phosphotransferase (MNXR55877_i), EC 2.7.1.26
   H(+) + flavin mononucleotide + ADP <-> riboflavin + ATP  (intracellular)
   Genes: spr1017 or MetaCyc_GJC8_1029_MONOMER

8. 6,7-Dimethyl-8-(1-D-ribityl)lumazine:6,7-dimethyl-8-(1-D-ribityl)lumazine 2,3-butanediyltransferase (MNXR4584_i), EC 2.5.1.9
   H(+) + riboflavin + 5-amino-6-(D-ribitylamino)uracil <-> H(+) + 2 6,7-dimethyl-8-(1-D-ribityl)lumazine  (intracellular)
   Genes: spr0163 or MetaCyc_GJC8_168_MONOMER or MetaCyc_GJC8_170_MONOMER

9. 5-amino-6-(D-ribitylamino)uracil butanedionetransferase (MNXR55878_i), EC 2.5.1.78, 2.5.1.9
   H(+) + 6,7-dimethyl-8-(1-D-ribityl)lumazine + 2 H2O + phosphate <-> H(+) + 1-deoxy-L-glycero-tetrulose 4-phosphate + 5-amino-6-(D-ribitylamino)uracil  (intracellular)
   Genes: spr0161 or MetaCyc_GJC8_168_MONOMER

10. CTP:riboflavin 5'-phosphotransferase (MNXR57281_i), EC 2.7.1.161
   H(+) + CDP + flavin mononucleotide <-> riboflavin + CTP(3-)  (intracellular)
   Genes: spr1017

Genes: spr0162, MetaCyc_GJC8_169_MONOMER, spr1017, MetaCyc_GJC8_1029_MONOMER, spr0164, MetaCyc_GJC8_171_MONOMER, spr0161, MetaCyc_GJC8_168_MONOMER, spr0163, MetaCyc_GJC8_170_MONOMER